One subsystem of SRR9220007.asm1 (Gibbons-Lab/2021_microbiome_course_data), a genome-scale metabolic model of an organism or community that the file does not name: 14 reactions and 13 genes.
The model file names no subsystems; reactions are grouped by the subsystem or pathway that their identifiers have in BiGG, VMH, KEGG or MetaCyc, so a group may be only a fragment of its pathway.

1. Sedoheptulose 1,7-bisphosphate D-glyceraldehyde-3-phosphate-lyase, EC 4.1.2.13
   Sedoheptulose 1,7-bisphosphate ⇌ Dihydroxyacetone phosphate + D-Erythrose 4-phosphate  (cytosol)
   Genes: k141_22_85

2. Transaldolase, EC 2.2.1.2
   Glyceraldehyde 3-phosphate + Sedoheptulose 7-phosphate ⇌ D-Erythrose 4-phosphate + D-Fructose 6-phosphate  (cytosol)
   Genes: k141_5_424

3. Transketolase, EC 2.2.1.1
   D-Erythrose 4-phosphate + D-Xylulose 5-phosphate ⇌ D-Fructose 6-phosphate + Glyceraldehyde 3-phosphate  (cytosol)
   Genes: k141_5_425

4. Transketolase, EC 2.2.1.1
   Alpha-D-Ribose 5-phosphate + D-Xylulose 5-phosphate ⇌ Glyceraldehyde 3-phosphate + Sedoheptulose 7-phosphate  (cytosol)
   Genes: k141_5_425

5. Glucose 6-phosphate dehydrogenase, EC 1.1.1.363, 1.1.1.49
   D-Glucose 6-phosphate + NADP+ ⇌ 6-phospho-D-glucono-1,5-lactone + H+ + NADPH  (cytosol)
   Genes: k141_5_181

6. 6-phosphogluconolactonase, EC 3.1.1.31
   6-phospho-D-glucono-1,5-lactone + H2O → 6-Phospho-D-gluconate + H+  (cytosol)
   Genes: k141_25_23 or k141_5_183

7. 6-phosphogluconate dehydratase, EC 4.2.1.12
   6-Phospho-D-gluconate → 2-Dehydro-3-deoxy-D-gluconate 6-phosphate + H2O  (cytosol)
   Genes: k141_14_56 or k141_5_83

8. 2-dehydro-3-deoxy-phosphogluconate aldolase, EC 4.1.2.14, 4.1.2.55
   2-Dehydro-3-deoxy-D-gluconate 6-phosphate → Glyceraldehyde 3-phosphate + Pyruvate  (cytosol)

9. Phosphogluconate dehydrogenase, EC 1.1.1.351, 1.1.1.44
   6-Phospho-D-gluconate + NADP+ → CO2 + NADPH + D-Ribulose 5-phosphate  (cytosol)
   Genes: k141_5_178

10. Ribulose 5-phosphate 3-epimerase, EC 5.1.3.1
   D-Ribulose 5-phosphate ⇌ D-Xylulose 5-phosphate  (cytosol)
   Genes: k141_5_467

11. Phosphoketolase (xylulose-5-phosphate utilizing)
   Phosphate + D-Xylulose 5-phosphate → Acetyl phosphate + Glyceraldehyde 3-phosphate + H2O  (cytosol)
   Genes: k141_5_257

12. Ribose-5-phosphate isomerase, EC 5.3.1.6
   Alpha-D-Ribose 5-phosphate ⇌ D-Ribulose 5-phosphate  (cytosol)
   Genes: k141_22_421

13. Glucose 6 phosphate isomerase, EC 5.1.3.15, 5.3.1.9
   D-Glucose 6-phosphate ⇌ Beta D glucose 6 phosphate  (cytosol)
   Genes: k141_22_292

14. Beta-D-Glucose-6-phosphate NADP+ 1-oxoreductase, EC 1.1.1.363, 1.1.1.49
   Beta D glucose 6 phosphate + NADP+ → 6-phospho-D-glucono-1,5-lactone + H+ + NADPH  (cytosol)
   Genes: k141_5_181

Subsystem: Pentose phosphate pathway